# Cardiolipin Biosynthesis CL(i-12:0/13:0/17:0/i-24:0) (SMP0669536)

Organism: Rattus norvegicus
Category: Metabolite Pathway / Metabolic
Propagated by homology from SMP0227965

## Description
Cardiolipin (CL) is an important component of the inner mitochondrial membrane where it constitutes about 20% of the total lipid composition. It is essential for the optimal function of numerous enzymes that are involved in mitochondrial energy metabolism (Wikipedia). Cardiolipin biosynthesis occurs mainly in the mitochondria, but there also exists an alternative synthesis route for CDP-diacylglycerol that takes place in the endoplasmic reticulum. This second route may supplement this pathway. All membrane-localized enzymes are coloured dark green in the image. First, dihydroxyacetone phosphate (or glycerone phosphate) from glycolysis is used by the cytosolic enzyme glycerol-3-phosphate dehydrogenase [NAD(+)] to synthesize sn-glycerol 3-phosphate. Second, the mitochondrial outer membrane enzyme glycerol-3-phosphate acyltransferase esterifies an acyl-group to the sn-1 position of sn-glycerol 3-phosphate to form 1-acyl-sn-glycerol 3-phosphate (lysophosphatidic acid or LPA). Third, the enzyme 1-acyl-sn-glycerol-3-phosphate acyltransferase converts LPA into phosphatidic acid (PA or 1,2-diacyl-sn-glycerol 3-phosphate) by esterifying an acyl-group to the sn-2 position of the glycerol backbone. PA is then transferred to the inner mitochondrial membrane to continue cardiolipin synthesis. Fourth, magnesium-dependent phosphatidate cytidylyltransferase catalyzes the conversion of PA into CDP-diacylglycerol. Fifth, CDP-diacylglycerol--glycerol-3-phosphate 3-phosphatidyltransferase synthesizes phosphatidylglycerophosphate (PGP). Sixth, phosphatidylglycerophosphatase and protein-tyrosine phosphatase dephosphorylates PGP to form phosphatidylglycerol (PG). Last, cardiolipin synthase catalyzes the synthesis of cardiolipin by transferring a phosphatidyl group from a second CDP-diacylglycerol to PG. It requires a divalent metal cation cofactor.

## References
PMID 15057822, PMID 22673903, PMID 15489334, PMID 15632090